Metabolic pathways - Burkholderia cenocepacia H111 (part 2 of 11)
KEGG pathway bceo01100
Organism: Burkholderia cenocepacia H111 (Prokaryotes > Bacteria > Betaproteobacteria > Burkholderia)
The steps and any description are KEGG's general ones. This genome's genes are matched to them by orthology.

Pentose phosphate pathway (Pentose phosphate cycle) (module M00004, complete in this genome)
(7) Sedoheptulose 7-phosphate + D-Glyceraldehyde 3-phosphate <=> D-Erythrose 4-phosphate + D-Fructose 6-phosphate (R08575, EC 2.2.1.2). Catalysed by transaldolase: talB (I35_2360).
(8) D-Erythrose 4-phosphate + D-Xylulose 5-phosphate <=> D-Fructose 6-phosphate + D-Glyceraldehyde 3-phosphate. D-Fructose 6-phosphate + D-Glyceraldehyde 3-phosphate <=> D-Erythrose 4-phosphate + D-Xylulose 5-phosphate (R01067, EC 2.2.1.1). Catalysed by transketolase: tktA.
(9) D-Fructose 6-phosphate <=> alpha-D-Glucose 6-phosphate. alpha-D-Glucose 6-phosphate <=> D-Fructose 6-phosphate (R13199, EC 5.3.1.9). Catalysed by glucose-6-phosphate isomerase: pgi (I35_1911).
(10) alpha-D-Glucose 6-phosphate <=> beta-D-Glucose 6-phosphate (R02739, EC 5.3.1.9). Catalysed by glucose-6-phosphate isomerase: pgi.

Valine/isoleucine biosynthesis, pyruvate => valine / 2-oxobutanoate => isoleucine (module M00019, complete in this genome)
(1) Pyruvate <=> (S)-2-Acetolactate. (S)-2-Acetolactate + CO2 <=> 2 Pyruvate (R00226, EC 2.2.1.6). Catalysed by acetolactate synthase I/II/III large subunit: ilvG (I35_0070), ilvI (I35_2284), I35_4715, I35_5724; acetolactate synthase I/III small subunit: ilvH (I35_2283).
(2) (S)-2-Acetolactate <=> 3-Hydroxy-3-methyl-2-oxobutanoic acid (R05071, EC 1.1.1.86). Catalysed by ketol-acid reductoisomerase: ilvC (I35_2282).
(3) 3-Hydroxy-3-methyl-2-oxobutanoic acid => (R)-2,3-Dihydroxy-3-methylbutanoate. (R)-2,3-Dihydroxy-3-methylbutanoate + NADP+ <=> 3-Hydroxy-3-methyl-2-oxobutanoic acid + NADPH + H+ (R04440, EC 1.1.1.86). Catalysed by ketol-acid reductoisomerase: ilvC.
Alternative to steps 2-3: (S)-2-Acetolactate => (R)-2,3-Dihydroxy-3-methylbutanoate. (R)-2,3-Dihydroxy-3-methylbutanoate + NADP+ <=> (S)-2-Acetolactate + NADPH + H+ (R04439, EC 1.1.1.86). Catalysed by ketol-acid reductoisomerase: ilvC.
(4) (R)-2,3-Dihydroxy-3-methylbutanoate <=> 3-Methyl-2-oxobutanoic acid. (R)-2,3-Dihydroxy-3-methylbutanoate <=> 3-Methyl-2-oxobutanoic acid + H2O (R04441, EC 4.2.1.9). Catalysed by dihydroxy-acid dehydratase: ilvD (I35_2532), ilvD (I35_5110).
(5) 3-Methyl-2-oxobutanoic acid <=> L-Valine. L-Valine + 2-Oxoglutarate <=> 3-Methyl-2-oxobutanoic acid + L-Glutamate (R01214, EC 2.6.1.42). Catalysed by branched-chain amino acid aminotransferase: ilvE (I35_2701).
(6) New starting compound: 2-Oxobutanoate <=> (S)-2-Aceto-2-hydroxybutanoate. Pyruvate + 2-Oxobutanoate <=> (S)-2-Aceto-2-hydroxybutanoate + CO2 (R08648, EC 2.2.1.6). Catalysed by acetolactate synthase I/II/III large subunit: ilvG, ilvI, I35_4715, I35_5724; acetolactate synthase I/III small subunit: ilvH.
(7) (S)-2-Aceto-2-hydroxybutanoate <=> (R)-3-Hydroxy-3-methyl-2-oxopentanoate (R05069, EC 1.1.1.86). Catalysed by ketol-acid reductoisomerase: ilvC.
(8) (R)-3-Hydroxy-3-methyl-2-oxopentanoate => (R)-2,3-Dihydroxy-3-methylpentanoate. (R)-2,3-Dihydroxy-3-methylpentanoate + NADP+ <=> (R)-3-Hydroxy-3-methyl-2-oxopentanoate + NADPH + H+ (R05068, EC 1.1.1.86). Catalysed by ketol-acid reductoisomerase: ilvC.
(9) (R)-2,3-Dihydroxy-3-methylpentanoate <=> (S)-3-Methyl-2-oxopentanoic acid. (R)-2,3-Dihydroxy-3-methylpentanoate <=> (S)-3-Methyl-2-oxopentanoic acid + H2O (R05070, EC 4.2.1.9). Catalysed by dihydroxy-acid dehydratase: ilvD.
(10) (S)-3-Methyl-2-oxopentanoic acid <=> L-Isoleucine. L-Isoleucine + 2-Oxoglutarate <=> (S)-3-Methyl-2-oxopentanoic acid + L-Glutamate (R02199, EC 2.6.1.42). Catalysed by branched-chain amino acid aminotransferase: ilvE.

Heme biosynthesis, plants and bacteria, glutamate => heme (module M00121, complete in this genome)
(1) L-Glutamate <=> L-Glutamyl-tRNA(Glu). tRNA(Glu) + L-Glutamate + ATP <=> L-Glutamyl-tRNA(Glu) + Diphosphate + AMP (R05578, EC 6.1.1.17). Catalysed by glutamyl-tRNA synthetase: gltX (I35_2053).
(2) L-Glutamyl-tRNA(Glu) <=> (S)-4-Amino-5-oxopentanoate. L-Glutamyl-tRNA(Glu) + NADPH + H+ <=> (S)-4-Amino-5-oxopentanoate + tRNA(Glu) + NADP+ (R04109, EC 1.2.1.70). Catalysed by glutamyl-tRNA reductase: hemA (I35_0366).
(3) (S)-4-Amino-5-oxopentanoate <=> 5-Aminolevulinate. 5-Aminolevulinate <=> (S)-4-Amino-5-oxopentanoate (R02272, EC 5.4.3.8). Catalysed by glutamate-1-semialdehyde 2,1-aminomutase: hemL (I35_0820), I35_6663.
(4) 5-Aminolevulinate <=> Porphobilinogen. 2 5-Aminolevulinate <=> Porphobilinogen + 2 H2O (R00036, EC 4.2.1.24). Catalysed by porphobilinogen synthase: hemB (I35_0254).
(5) Porphobilinogen <=> Hydroxymethylbilane. 4 Porphobilinogen + H2O <=> Hydroxymethylbilane + 4 Ammonia (R00084, EC 2.5.1.61). Catalysed by hydroxymethylbilane synthase: hemC (I35_2491).
(6) Hydroxymethylbilane <=> Uroporphyrinogen III. Hydroxymethylbilane <=> Uroporphyrinogen III + H2O (R03165, EC 4.2.1.75). Catalysed by uroporphyrinogen III methyltransferase / synthase: I35_2490.
(7) Uroporphyrinogen III <=> Coproporphyrinogen III. Uroporphyrinogen III <=> Coproporphyrinogen III + 4 CO2 (R03197, EC 4.1.1.37). Catalysed by uroporphyrinogen decarboxylase: hemE (I35_0042).
(8) Coproporphyrinogen III <=> Protoporphyrinogen IX. Coproporphyrinogen III + Oxygen <=> Protoporphyrinogen IX + 2 CO2 + 2 H2O (R03220, EC 1.3.3.3). Catalysed by coproporphyrinogen III oxidase: hemF (I35_2317). Alternatively: Coproporphyrinogen III + 2 S-Adenosyl-L-methionine <=> Protoporphyrinogen IX + 2 CO2 + 2 L-Methionine + 2 5'-Deoxyadenosine (R06895, EC 1.3.98.3). Catalysed by oxygen-independent coproporphyrinogen III oxidase: hemN (I35_0780).
(9) Protoporphyrinogen IX <=> Protoporphyrin. Protoporphyrinogen IX + 3 Acceptor <=> Protoporphyrin + 3 Reduced acceptor (R12605, EC 1.3.99.-). Catalysed by protoporphyrinogen IX oxidase: I35_0506, I35_6511.
(10) Protoporphyrin <=> Heme. Protoporphyrin + Fe2+ <=> Heme + 2 H+ (R00310, EC 4.98.1.1). Catalysed by protoporphyrin/coproporphyrin ferrochelatase: hemH (I35_0602).

Lysine biosynthesis, succinyl-DAP pathway, aspartate => lysine (module M00016, complete in this genome)
(1) L-Aspartate <=> 4-Phospho-L-aspartate. ATP + L-Aspartate <=> ADP + 4-Phospho-L-aspartate (R00480, EC 2.7.2.4). Catalysed by aspartate kinase: ask (I35_2074).
(2) 4-Phospho-L-aspartate <=> L-Aspartate 4-semialdehyde. L-Aspartate 4-semialdehyde + Orthophosphate + NADP+ <=> 4-Phospho-L-aspartate + NADPH + H+ (R02291, EC 1.2.1.11). Catalysed by aspartate-semialdehyde dehydrogenase: asd (I35_4908).
(3) L-Aspartate 4-semialdehyde <=> (2S,4S)-4-Hydroxy-2,3,4,5-tetrahydrodipicolinate. L-Aspartate 4-semialdehyde + Pyruvate <=> (2S,4S)-4-Hydroxy-2,3,4,5-tetrahydrodipicolinate + H2O (R10147, EC 4.3.3.7). Catalysed by 4-hydroxy-tetrahydrodipicolinate synthase: dapA (I35_2095), I35_3020, I35_6649, I35_7099, I35_7820.
(4) (2S,4S)-4-Hydroxy-2,3,4,5-tetrahydrodipicolinate <=> 2,3,4,5-Tetrahydrodipicolinate. 2,3,4,5-Tetrahydrodipicolinate + NAD+ + H2O <=> (2S,4S)-4-Hydroxy-2,3,4,5-tetrahydrodipicolinate + NADH + H+ (R04198, EC 1.17.1.8). Catalysed by 4-hydroxy-tetrahydrodipicolinate reductase: dapB (I35_0499), I35_5832. Alternatively: 2,3,4,5-Tetrahydrodipicolinate + NADP+ + H2O <=> (2S,4S)-4-Hydroxy-2,3,4,5-tetrahydrodipicolinate + NADPH + H+ (R04199, EC 1.17.1.8). Catalysed by 4-hydroxy-tetrahydrodipicolinate reductase: dapB, I35_5832.
(5) 2,3,4,5-Tetrahydrodipicolinate <=> N-Succinyl-2-L-amino-6-oxoheptanedioate. Succinyl-CoA + 2,3,4,5-Tetrahydrodipicolinate + H2O <=> CoA + N-Succinyl-2-L-amino-6-oxoheptanedioate (R04365, EC 2.3.1.117). Catalysed by 2,3,4,5-tetrahydropyridine-2,6-dicarboxylate N-succinyltransferase: dapD (I35_2027).
(6) N-Succinyl-2-L-amino-6-oxoheptanedioate <=> N-Succinyl-LL-2,6-diaminoheptanedioate. N-Succinyl-LL-2,6-diaminoheptanedioate + 2-Oxoglutarate <=> N-Succinyl-2-L-amino-6-oxoheptanedioate + L-Glutamate (R04475, EC 2.6.1.17). Catalysed by acetylornithine/N-succinyldiaminopimelate aminotransferase: argD (I35_2562); N-succinyldiaminopimelate aminotransferase: I35_2026.
(7) N-Succinyl-LL-2,6-diaminoheptanedioate <=> LL-2,6-Diaminoheptanedioate. N-Succinyl-LL-2,6-diaminoheptanedioate + H2O <=> Succinate + LL-2,6-Diaminoheptanedioate (R02734, EC 3.5.1.18). Catalysed by succinyl-diaminopimelate desuccinylase: dapE (I35_2029).
(8) LL-2,6-Diaminoheptanedioate <=> meso-2,6-Diaminoheptanedioate (R02735, EC 5.1.1.7). Catalysed by diaminopimelate epimerase: dapF (I35_3159), I35_6633.
(9) meso-2,6-Diaminoheptanedioate <=> L-Lysine. meso-2,6-Diaminoheptanedioate <=> L-Lysine + CO2 (R00451, EC 4.1.1.20). Catalysed by diaminopimelate decarboxylase: lysA (I35_5912), I35_7223.

Cobalamin biosynthesis, cobyrinate a,c-diamide => cobalamin (module M00122, complete in this genome)
(1) Cob(II)yrinate a,c diamide <=> Adenosyl cobyrinate a,c diamide. 2 ATP + 2 Cob(II)yrinate a,c diamide + [Reduced NADPH---hemoprotein reductase] <=> 2 Triphosphate + 2 Adenosyl cobyrinate a,c diamide + [Oxidized NADPH---hemoprotein reductase] (R12184, EC 2.5.1.17). Catalysed by cob(I)alamin adenosyltransferase: I35_0588; cob(I)alamin adenosyltransferase: cobO (I35_1617).
(2) Adenosyl cobyrinate a,c diamide <=> Adenosyl cobyrinate hexaamide. Adenosyl cobyrinate a,c diamide + 4 L-Glutamine + 4 ATP + 4 H2O <=> Adenosyl cobyrinate hexaamide + 4 L-Glutamate + 4 Orthophosphate + 4 ADP (R05225, EC 6.3.5.10). Catalysed by adenosylcobyric acid synthase: cobQ (I35_2516).
(3) Adenosyl cobyrinate hexaamide <=> Adenosyl cobinamide. ATP + Adenosyl cobyrinate hexaamide + (R)-1-Aminopropan-2-ol <=> ADP + Orthophosphate + Adenosyl cobinamide (R07302, EC 6.3.1.10). Catalysed by cobalamin biosynthesis protein CobC: cobC (I35_2519); adenosylcobinamide-phosphate synthase: I35_0940, cobD (I35_2518).
(4) Adenosyl cobinamide <=> Adenosyl cobinamide phosphate. Adenosyl cobinamide + ATP <=> Adenosyl cobinamide phosphate + ADP (R05221, EC 2.7.1.156). Catalysed by adenosylcobinamide kinase / adenosylcobinamide-phosphate guanylyltransferase: I35_2517. Alternatively: Adenosyl cobinamide + GTP <=> Adenosyl cobinamide phosphate + GDP (R06558, EC 2.7.1.156). Catalysed by adenosylcobinamide kinase / adenosylcobinamide-phosphate guanylyltransferase: I35_2517.
Alternative to steps 3-4: Adenosyl cobyrinate hexaamide <=> Adenosyl cobinamide phosphate. Adenosyl cobyrinate hexaamide + D-1-Aminopropan-2-ol O-phosphate + ATP <=> Adenosyl cobinamide phosphate + ADP + Orthophosphate (R06529, EC 6.3.1.10). Catalysed by cobalamin biosynthesis protein CobC: cobC; adenosylcobinamide-phosphate synthase: I35_0940, cobD.
(5) Adenosyl cobinamide phosphate <=> Adenosine-GDP-cobinamide. Adenosyl cobinamide phosphate + GTP <=> Adenosine-GDP-cobinamide + Diphosphate (R05222, EC 2.7.7.62). Catalysed by adenosylcobinamide kinase / adenosylcobinamide-phosphate guanylyltransferase: I35_2517.
(6) New starting compound: Dimethylbenzimidazole <=> N1-(5-Phospho-alpha-D-ribosyl)-5,6-dimethylbenzimidazole. Nicotinate D-ribonucleotide + Dimethylbenzimidazole <=> Nicotinate + N1-(5-Phospho-alpha-D-ribosyl)-5,6-dimethylbenzimidazole + H+ (R04148, EC 2.4.2.21). Catalysed by nicotinate-nucleotide--dimethylbenzimidazole phosphoribosyltransferase: cobT (I35_2523).
(7) N1-(5-Phospho-alpha-D-ribosyl)-5,6-dimethylbenzimidazole <=> alpha-Ribazole. N1-(5-Phospho-alpha-D-ribosyl)-5,6-dimethylbenzimidazole + H2O <=> alpha-Ribazole + Orthophosphate (R04594, EC 3.1.3.73). Catalysed by alpha-ribazole phosphatase: I35_2521.
(8) Adenosine-GDP-cobinamide + alpha-Ribazole <=> Cobamide coenzyme. Cobamide coenzyme + GMP <=> Adenosine-GDP-cobinamide + alpha-Ribazole (R05223, EC 2.7.8.26). Catalysed by adenosylcobinamide-GDP ribazoletransferase: cobS (I35_2522).

Methylcitrate cycle (module M00982, complete in this genome)
(1) Oxaloacetate + Propanoyl-CoA <=> 2-Methylcitrate. 2-Methylcitrate + CoA <=> Propanoyl-CoA + Oxaloacetate + H2O (R00931, EC 2.3.3.5). Catalysed by 2-methylcitrate synthase: prpC.
(2) 2-Methylcitrate <=> 2-Methyl-trans-aconitate. 2-Methylcitrate <=> 2-Methyl-trans-aconitate + H2O (R11263, EC 4.2.1.117). Catalysed by 2-methylcitrate dehydratase (2-methyl-trans-aconitate forming): acnA (I35_6587).
(3) 2-Methyl-trans-aconitate <=> (Z)-But-2-ene-1,2,3-tricarboxylate (R11264, EC 5.3.3.-). Catalysed by 2-methylaconitate isomerase: I35_6586.
Alternative to steps 2-3: 2-Methylcitrate <=> (Z)-But-2-ene-1,2,3-tricarboxylate. 2-Methylcitrate <=> (Z)-But-2-ene-1,2,3-tricarboxylate + H2O (R04424, EC 4.2.1.79). Catalysed by 2-methylcitrate dehydratase: acnC (I35_4882).
(4) (Z)-But-2-ene-1,2,3-tricarboxylate <=> (2S,3R)-3-Hydroxybutane-1,2,3-tricarboxylate. (2S,3R)-3-Hydroxybutane-1,2,3-tricarboxylate <=> (Z)-But-2-ene-1,2,3-tricarboxylate + H2O (R04425, EC 4.2.1.99). Catalysed by aconitate hydratase 2 / 2-methylisocitrate dehydratase: acnB; aconitate hydratase A / 2-methylisocitrate dehydratase: acnA.
(5) (2S,3R)-3-Hydroxybutane-1,2,3-tricarboxylate <=> Succinate. (2S,3R)-3-Hydroxybutane-1,2,3-tricarboxylate <=> Pyruvate + Succinate (R00409, EC 4.1.3.30). Catalysed by isocitrate/methylisocitrate lyase: aceA (I35_2045), I35_5447; methylisocitrate lyase: prpB (I35_6589).
(6) Succinate <=> Fumarate. Reaction R02164 (sdhA, sdhB, I35_7556, I35_4887, I35_4888), as in step 8 of module M00009.
(7) Fumarate <=> (S)-Malate. Reaction R01082 (I35_2213, fumC), as in step 9 of module M00009.
(8) (S)-Malate <=> Oxaloacetate. Reaction R00342 (mdh), as in step 10 of module M00009. Alternatively: Reaction R00361 (mgo), as in step 10 of module M00009.

Riboflavin biosynthesis, plants and bacteria, GTP => riboflavin/FMN/FAD (module M00125, complete in this genome)
(1) GTP <=> 2,5-Diamino-6-(5-phospho-D-ribosylamino)pyrimidin-4(3H)-one. GTP + 4 H2O <=> Formate + 2,5-Diamino-6-(5-phospho-D-ribosylamino)pyrimidin-4(3H)-one + 2 Orthophosphate (R00425, EC 3.5.4.25). Catalysed by GTP cyclohydrolase II: I35_5751; 3,4-dihydroxy 2-butanone 4-phosphate synthase / GTP cyclohydrolase II: ribB (I35_0816), I35_5378.
(2) 2,5-Diamino-6-(5-phospho-D-ribosylamino)pyrimidin-4(3H)-one <=> 5-Amino-6-(5'-phosphoribosylamino)uracil. 2,5-Diamino-6-(5-phospho-D-ribosylamino)pyrimidin-4(3H)-one + H2O <=> 5-Amino-6-(5'-phosphoribosylamino)uracil + Ammonia (R03459, EC 3.5.4.26). Catalysed by diaminohydroxyphosphoribosylaminopyrimidine deaminase / 5-amino-6-(5-phosphoribosylamino)uracil reductase: ribD (I35_0819).
(3) 5-Amino-6-(5'-phosphoribosylamino)uracil <=> 5-Amino-6-(5'-phospho-D-ribitylamino)uracil. 5-Amino-6-(5'-phospho-D-ribitylamino)uracil + NADP+ <=> 5-Amino-6-(5'-phosphoribosylamino)uracil + NADPH + H+ (R03458, EC 1.1.1.193). Catalysed by diaminohydroxyphosphoribosylaminopyrimidine deaminase / 5-amino-6-(5-phosphoribosylamino)uracil reductase: ribD.
(4) 5-Amino-6-(5'-phospho-D-ribitylamino)uracil <=> 5-Amino-6-(1-D-ribitylamino)uracil. 5-Amino-6-(5'-phospho-D-ribitylamino)uracil + H2O <=> 5-Amino-6-(1-D-ribitylamino)uracil + Orthophosphate (R07280, EC 3.1.3.104). Catalysed by FMN hydrolase / 5-amino-6-(5-phospho-D-ribitylamino)uracil phosphatase: I35_4487.
(5) New starting compound: D-Ribulose 5-phosphate <=> L-3,4-Dihydroxybutan-2-one 4-phosphate. D-Ribulose 5-phosphate <=> L-3,4-Dihydroxybutan-2-one 4-phosphate + Formate (R07281, EC 4.1.99.12). Catalysed by 3,4-dihydroxy 2-butanone 4-phosphate synthase: ribB (I35_2753); 3,4-dihydroxy 2-butanone 4-phosphate synthase / GTP cyclohydrolase II: ribB, I35_5378.
(6) 5-Amino-6-(1-D-ribitylamino)uracil + L-3,4-Dihydroxybutan-2-one 4-phosphate <=> 6,7-Dimethyl-8-(D-ribityl)lumazine. 5-Amino-6-(1-D-ribitylamino)uracil + L-3,4-Dihydroxybutan-2-one 4-phosphate <=> 6,7-Dimethyl-8-(D-ribityl)lumazine + 2 H2O + Orthophosphate (R04457, EC 2.5.1.78). Catalysed by 6,7-dimethyl-8-ribityllumazine synthase: ribH (I35_0815).
(7) 6,7-Dimethyl-8-(D-ribityl)lumazine <=> Riboflavin. 2 6,7-Dimethyl-8-(D-ribityl)lumazine <=> Riboflavin + 5-Amino-6-(1-D-ribitylamino)uracil (R00066, EC 2.5.1.9). Catalysed by riboflavin synthase: ribE (I35_0818), I35_4727.
(8) Riboflavin <=> FMN. ATP + Riboflavin <=> ADP + FMN (R00549, EC 2.7.1.26). Catalysed by riboflavin kinase / FMN adenylyltransferase: I35_2583.
(9) FMN <=> FAD. ATP + FMN <=> Diphosphate + FAD (R00161, EC 2.7.7.2). Catalysed by riboflavin kinase / FMN adenylyltransferase: I35_2583.

Histidine biosynthesis, PRPP => histidine (module M00026, complete in this genome)
(1) 5-Phospho-alpha-D-ribose 1-diphosphate <=> 1-(5-Phospho-D-ribosyl)-ATP. 1-(5-Phospho-D-ribosyl)-ATP + Diphosphate <=> ATP + 5-Phospho-alpha-D-ribose 1-diphosphate (R01071, EC 2.4.2.17). Catalysed by ATP phosphoribosyltransferase: hisG (I35_0302); ATP phosphoribosyltransferase regulatory subunit: hisZ (I35_1792).
(2) 1-(5-Phospho-D-ribosyl)-ATP <=> Phosphoribosyl-AMP. 1-(5-Phospho-D-ribosyl)-ATP + H2O <=> Phosphoribosyl-AMP + Diphosphate (R04035, EC 3.6.1.31). Catalysed by phosphoribosyl-ATP pyrophosphohydrolase: hisE (I35_0311).
(3) Phosphoribosyl-AMP <=> 5-(5-Phospho-D-ribosylaminoformimino)-1-(5-phosphoribosyl)-imidazole-4-carboxamide. Phosphoribosyl-AMP + H2O <=> 5-(5-Phospho-D-ribosylaminoformimino)-1-(5-phosphoribosyl)-imidazole-4-carboxamide (R04037, EC 3.5.4.19). Catalysed by phosphoribosyl-AMP cyclohydrolase: hisI (I35_0310).
(4) 5-(5-Phospho-D-ribosylaminoformimino)-1-(5-phosphoribosyl)-imidazole-4-carboxamide <=> N-(5'-Phospho-D-1'-ribulosylformimino)-5-amino-1-(5''-phospho-D-ribosyl)-4-imidazolecarboxamide (R04640, EC 5.3.1.16). Catalysed by phosphoribosylformimino-5-aminoimidazole carboxamide ribotide isomerase: hisA (I35_0308).
(5) N-(5'-Phospho-D-1'-ribulosylformimino)-5-amino-1-(5''-phospho-D-ribosyl)-4-imidazolecarboxamide <=> D-erythro-1-(Imidazol-4-yl)glycerol 3-phosphate. N-(5'-Phospho-D-1'-ribulosylformimino)-5-amino-1-(5''-phospho-D-ribosyl)-4-imidazolecarboxamide + L-Glutamine <=> D-erythro-1-(Imidazol-4-yl)glycerol 3-phosphate + 1-(5'-Phosphoribosyl)-5-amino-4-imidazolecarboxamide + L-Glutamate (R04558, EC 4.3.2.10). Catalysed by imidazole glycerol-phosphate synthase subunit HisF: hisF (I35_0309); imidazole glycerol-phosphate synthase subunit HisH: hisH (I35_0307).
(6) D-erythro-1-(Imidazol-4-yl)glycerol 3-phosphate <=> 3-(Imidazol-4-yl)-2-oxopropyl phosphate. D-erythro-1-(Imidazol-4-yl)glycerol 3-phosphate <=> 3-(Imidazol-4-yl)-2-oxopropyl phosphate + H2O (R03457, EC 4.2.1.19). Catalysed by imidazoleglycerol-phosphate dehydratase: hisB (I35_0305).
(7) 3-(Imidazol-4-yl)-2-oxopropyl phosphate <=> L-Histidinol phosphate. L-Histidinol phosphate + 2-Oxoglutarate <=> 3-(Imidazol-4-yl)-2-oxopropyl phosphate + L-Glutamate (R03243, EC 2.6.1.9). Catalysed by histidinol-phosphate aminotransferase: hisC (I35_0304), I35_2872.
(8) L-Histidinol phosphate <=> L-Histidinol. Reaction R03013. No gene is listed for this step.
(9) L-Histidinol <=> L-Histidinal. L-Histidinol + NAD+ <=> L-Histidinal + NADH + H+ (R03012, EC 1.1.1.23). Catalysed by histidinol dehydrogenase: hisD (I35_0303).
(10) L-Histidinal <=> L-Histidine. L-Histidinal + H2O + NAD+ <=> L-Histidine + NADH + H+ (R01163, EC 1.1.1.23). Catalysed by histidinol dehydrogenase: hisD.

Leucine degradation, leucine => acetoacetate + acetyl-CoA (module M00036, complete in this genome)
(1) L-Leucine <=> 4-Methyl-2-oxopentanoate. L-Leucine + 2-Oxoglutarate <=> 4-Methyl-2-oxopentanoate + L-Glutamate (R01090, EC 2.6.1.42). Catalysed by branched-chain amino acid aminotransferase: ilvE.
(2) 4-Methyl-2-oxopentanoate + Enzyme N6-(lipoyl)lysine => [Dihydrolipoyllysine-residue (2-methylpropanoyl)transferase] S-(3-methylbutanoyl)dihydrolipoyllysine. 4-Methyl-2-oxopentanoate + Thiamin diphosphate <=> 3-Methyl-1-hydroxybutyl-ThPP + CO2 (R07601, EC 1.2.4.4). Catalysed by 2-oxoisovalerate dehydrogenase E1 component subunit alpha: bkdA1 (I35_1123); 2-oxoisovalerate dehydrogenase E1 component subunit beta: bkdA2 (I35_1124). Then: 3-Methyl-1-hydroxybutyl-ThPP + Enzyme N6-(lipoyl)lysine <=> [Dihydrolipoyllysine-residue (2-methylpropanoyl)transferase] S-(3-methylbutanoyl)dihydrolipoyllysine + Thiamin diphosphate (R07602, EC 1.2.4.4). Catalysed by 2-oxoisovalerate dehydrogenase E1 component subunit alpha: bkdA1; 2-oxoisovalerate dehydrogenase E1 component subunit beta: bkdA2.
(3) [Dihydrolipoyllysine-residue (2-methylpropanoyl)transferase] S-(3-methylbutanoyl)dihydrolipoyllysine <=> 3-Methylbutanoyl-CoA + Enzyme N6-(dihydrolipoyl)lysine. 3-Methylbutanoyl-CoA + Enzyme N6-(dihydrolipoyl)lysine <=> CoA + [Dihydrolipoyllysine-residue (2-methylpropanoyl)transferase] S-(3-methylbutanoyl)dihydrolipoyllysine (R04097, EC 2.3.1.168). Catalysed by 2-oxoisovalerate dehydrogenase E2 component (dihydrolipoyl transacylase): bkdB (I35_1125).
(4) Enzyme N6-(dihydrolipoyl)lysine <=> Enzyme N6-(lipoyl)lysine. Reaction R07618 (lpdV, odhL, I35_2136), as in step 6 of module M00009.
(5) From the product of step 3: 3-Methylbutanoyl-CoA <=> 3-Methylcrotonyl-CoA. 3-Methylbutanoyl-CoA + FAD <=> 3-Methylcrotonyl-CoA + FADH2 (R04095, EC 1.3.8.4, 1.3.8.7). Catalysed by acyl-CoA dehydrogenase: I35_1633, I35_4125, I35_5197, I35_7019, afcE; isovaleryl-CoA dehydrogenase: I35_6333.
(6) 3-Methylcrotonyl-CoA <=> 3-Methylglutaconyl-CoA. ATP + 3-Methylcrotonyl-CoA + HCO3- <=> ADP + Orthophosphate + 3-Methylglutaconyl-CoA (R04138, EC 6.4.1.4). Catalysed by 3-methylcrotonyl-CoA carboxylase alpha subunit: I35_6330; 3-methylcrotonyl-CoA carboxylase beta subunit: I35_6332.
(7) 3-Methylglutaconyl-CoA <=> (S)-3-Hydroxy-3-methylglutaryl-CoA. (S)-3-Hydroxy-3-methylglutaryl-CoA <=> 3-Methylglutaconyl-CoA + H2O (R02085, EC 4.2.1.18). Catalysed by methylglutaconyl-CoA hydratase: I35_6331.
(8) (S)-3-Hydroxy-3-methylglutaryl-CoA <=> Acetoacetate. (S)-3-Hydroxy-3-methylglutaryl-CoA <=> Acetyl-CoA + Acetoacetate (R01360, EC 4.1.3.4). Catalysed by hydroxymethylglutaryl-CoA lyase: I35_1663, I35_3034, I35_6555.

Gluconeogenesis, oxaloacetate => fructose-6P (module M00003, complete in this genome)
(1) Oxaloacetate <=> Phosphoenolpyruvate. GTP + Oxaloacetate <=> GDP + Phosphoenolpyruvate + CO2 (R00431, EC 4.1.1.32). Catalysed by phosphoenolpyruvate carboxykinase (GTP): pckG (I35_5439). Alternatively: ITP + Oxaloacetate <=> IDP + Phosphoenolpyruvate + CO2 (R00726, EC 4.1.1.32). Catalysed by phosphoenolpyruvate carboxykinase (GTP): pckG.
(2) Phosphoenolpyruvate <=> 2-Phospho-D-glycerate. 2-Phospho-D-glycerate <=> Phosphoenolpyruvate + H2O (R00658, EC 4.2.1.11). Catalysed by enolase 1/2/3: eno (I35_2107).
(3) 2-Phospho-D-glycerate <=> 3-Phospho-D-glycerate (R01518, EC 5.4.2.11). Catalysed by 2,3-bisphosphoglycerate-dependent phosphoglycerate mutase: gmpA (I35_2927); 2,3-bisphosphoglycerate-dependent phosphoglycerate mutase: I35_0533.
(4) 3-Phospho-D-glycerate <=> 3-Phospho-D-glyceroyl phosphate. ATP + 3-Phospho-D-glycerate <=> ADP + 3-Phospho-D-glyceroyl phosphate (R01512, EC 2.7.2.3). Catalysed by phosphoglycerate kinase: pgk (I35_2698).
(5) 3-Phospho-D-glyceroyl phosphate <=> D-Glyceraldehyde 3-phosphate. D-Glyceraldehyde 3-phosphate + Orthophosphate + NAD+ <=> 3-Phospho-D-glyceroyl phosphate + NADH + H+ (R01061, EC 1.2.1.12). Catalysed by glyceraldehyde 3-phosphate dehydrogenase (phosphorylating): gapA (I35_0487).
(6) D-Glyceraldehyde 3-phosphate <=> Glycerone phosphate (R01015, EC 5.3.1.1). Catalysed by triosephosphate isomerase (TIM): tpiA (I35_2270).
(7) Glycerone phosphate + D-Glyceraldehyde 3-phosphate <=> D-Fructose 1,6-bisphosphate. D-Fructose 1,6-bisphosphate <=> Glycerone phosphate + D-Glyceraldehyde 3-phosphate (R01068, EC 4.1.2.13). Catalysed by fructose-bisphosphate aldolase, class II: cbbA (I35_2696).
(8) D-Fructose 1,6-bisphosphate <=> D-Fructose 6-phosphate. D-Fructose 1,6-bisphosphate + H2O <=> D-Fructose 6-phosphate + Orthophosphate (R00762, EC 3.1.3.11). Catalysed by fructose-1,6-bisphosphatase I: fbp (I35_0876).

Ubiquinone biosynthesis, prokaryotes, chorismate (+ polyprenyl-PP) => ubiquinol (module M00117, complete in this genome)
(1) Chorismate <=> 4-Hydroxybenzoate. 4-Hydroxybenzoate + Pyruvate <=> Chorismate (R01302, EC 4.1.3.40). Catalysed by chorismate lyase: I35_2368; chorismate lyase / 3-hydroxybenzoate synthase: I35_2824.
(2) 4-Hydroxybenzoate + all-trans-Polyprenyl diphosphate <=> 4-Hydroxy-3-polyprenylbenzoate. all-trans-Polyprenyl diphosphate + 4-Hydroxybenzoate <=> 4-Hydroxy-3-polyprenylbenzoate + Diphosphate (R05000, EC 2.5.1.39). Catalysed by 4-hydroxybenzoate polyprenyltransferase: ubiA (I35_0581).
(3) 4-Hydroxy-3-polyprenylbenzoate <=> 2-Polyprenylphenol. 2-Polyprenylphenol + CO2 <=> 4-Hydroxy-3-polyprenylbenzoate (R04985, EC 4.1.1.98). Catalysed by 4-hydroxy-3-polyprenylbenzoate decarboxylase: ubiD (I35_0811); flavin prenyltransferase: I35_0362, ubiX (I35_6162).
(4) 2-Polyprenylphenol <=> 2-Polyprenyl-6-hydroxyphenol. 2-Polyprenylphenol + NADPH + H+ + Oxygen <=> 2-Polyprenyl-6-hydroxyphenol + NADP+ + H2O (R08768, EC 1.14.13.240). Catalysed by 2-polyprenylphenol 6-hydroxylase: I35_0380.
(5) 2-Polyprenyl-6-hydroxyphenol <=> 2-Polyprenyl-6-methoxyphenol. 2-Polyprenyl-6-hydroxyphenol + S-Adenosyl-L-methionine <=> 2-Polyprenyl-6-methoxyphenol + S-Adenosyl-L-homocysteine (R08769, EC 2.1.1.222). Catalysed by 2-polyprenyl-6-hydroxyphenyl methylase / 3-demethylubiquinone-9 3-methyltransferase: ubiG (I35_0904).
(6) 2-Polyprenyl-6-methoxyphenol <=> 2-Methoxy-6-all-trans-polyprenyl-1,4-benzoquinol. 2-Polyprenyl-6-methoxyphenol + Oxygen <=> 2-Methoxy-6-all-trans-polyprenyl-1,4-benzoquinol + H2O (R12658, EC 1.14.13.-). Catalysed by 2-octaprenyl-6-methoxyphenol hydroxylase: I35_0542.
(7) 2-Methoxy-6-all-trans-polyprenyl-1,4-benzoquinol <=> 5-Methoxy-2-methyl-3-(all-trans-polyprenyl)benzene-1,4-diol. S-Adenosyl-L-methionine + 2-Methoxy-6-all-trans-polyprenyl-1,4-benzoquinol <=> S-Adenosyl-L-homocysteine + 5-Methoxy-2-methyl-3-(all-trans-polyprenyl)benzene-1,4-diol (R09737, EC 2.1.1.201). Catalysed by demethylmenaquinone methyltransferase / 2-methoxy-6-polyprenyl-1,4-benzoquinol methylase: ubiE (I35_2795).
(8) 5-Methoxy-2-methyl-3-(all-trans-polyprenyl)benzene-1,4-diol <=> 3-Demethylubiquinol. 5-Methoxy-2-methyl-3-(all-trans-polyprenyl)benzene-1,4-diol + Reduced acceptor + Oxygen <=> 3-Demethylubiquinol + Acceptor + H2O (R12067, EC 1.14.99.60). Catalysed by 3-demethoxyubiquinol 3-hydroxylase: I35_0403.
(9) 3-Demethylubiquinol <=> Ubiquinol. S-Adenosyl-L-methionine + 3-Demethylubiquinol <=> S-Adenosyl-L-homocysteine + Ubiquinol (R12657, EC 2.1.1.64). Catalysed by 2-polyprenyl-6-hydroxyphenyl methylase / 3-demethylubiquinone-9 3-methyltransferase: ubiG.

Deoxyribonucleotide biosynthesis, ADP/GDP/CDP/UDP => dATP/dGTP/dCTP/dUTP (module M00053, complete in this genome)
(1) ADP <=> dADP. dADP + Thioredoxin disulfide + H2O <=> Thioredoxin + ADP (R02017, EC 1.17.4.1). Catalysed by ribonucleoside-diphosphate reductase alpha chain: I35_0446; ribonucleoside-diphosphate reductase beta chain: nrdB (I35_0447).
(2) dADP <=> dATP. ATP + dADP <=> ADP + dATP (R01137, EC 2.7.4.6). Catalysed by nucleoside-diphosphate kinase: ndk (I35_1806).
(3) New starting compound: GDP <=> dGDP. dGDP + Thioredoxin disulfide + H2O <=> GDP + Thioredoxin (R02019, EC 1.17.4.1). Catalysed by ribonucleoside-diphosphate reductase alpha chain: I35_0446; ribonucleoside-diphosphate reductase beta chain: nrdB.
(4) dGDP <=> dGTP. ATP + dGDP <=> ADP + dGTP (R01857, EC 2.7.4.6). Catalysed by nucleoside-diphosphate kinase: ndk.
(5) New starting compound: CDP <=> dCDP. dCDP + Thioredoxin disulfide + H2O <=> Thioredoxin + CDP (R02024, EC 1.17.4.1). Catalysed by ribonucleoside-diphosphate reductase alpha chain: I35_0446; ribonucleoside-diphosphate reductase beta chain: nrdB.
(6) dCDP <=> dCTP. ATP + dCDP <=> ADP + dCTP (R02326, EC 2.7.4.6). Catalysed by nucleoside-diphosphate kinase: ndk.
(7) New starting compound: UDP <=> dUDP. dUDP + Thioredoxin disulfide + H2O <=> Thioredoxin + UDP (R02018, EC 1.17.4.1). Catalysed by ribonucleoside-diphosphate reductase alpha chain: I35_0446; ribonucleoside-diphosphate reductase beta chain: nrdB.
(8) dUDP <=> dUTP. ATP + dUDP <=> ADP + dUTP (R02331, EC 2.7.4.6). Catalysed by nucleoside-diphosphate kinase: ndk.

NAD biosynthesis, aspartate => quinolinate => NAD (module M00115, complete in this genome)
(1) L-Aspartate <=> Iminoaspartate. L-Aspartate + Oxygen <=> Iminoaspartate + Hydrogen peroxide (R00481, EC 1.4.3.16). Catalysed by L-aspartate oxidase: nadB (I35_2575). Alternatively: L-Aspartate + NAD+ <=> Iminoaspartate + NADH + H+ (R07410, EC 1.4.1.21). Catalysed by aspartate dehydrogenase: I35_5723. Alternatively: L-Aspartate + NADP+ <=> Iminoaspartate + NADPH + H+ (R07407, EC 1.4.1.21). Catalysed by aspartate dehydrogenase: I35_5723.
(2) Iminoaspartate <=> Quinolinate. Quinolinate + 2 H2O + Orthophosphate <=> Iminoaspartate + Glycerone phosphate (R04292, EC 2.5.1.72). Catalysed by quinolinate synthase: nadA (I35_2577).
(3) Quinolinate <=> Nicotinate D-ribonucleotide. Nicotinate D-ribonucleotide + Diphosphate + CO2 <=> Quinolinate + 5-Phospho-alpha-D-ribose 1-diphosphate (R03348, EC 2.4.2.19). Catalysed by nicotinate-nucleotide pyrophosphorylase (carboxylating): nadC (I35_2576).
